One subsystem of AGORA2 Salmonella enterica subsp enterica serovar Heidelberg str CFSAN00325, a genome-scale metabolic model of Salmonella enterica subsp enterica serovar Heidelberg str CFSAN00325, version 2.01: 13 reactions and 12 genes.

1. 5aizc decarboxylase, EC 4.1.1.21
   5-amino-1-(5-phospho-D-ribosyl)imidazole-4-carboxylate + proton => 5-amino-1-(5-phospho-D-ribosyl)imidazole + Carbon dioxide  (cytosol)
   Genes: (CFSAN00325_RS44680 and CFSAN00325_RS44685) or CFSAN00325_RS44685 or CFSAN00325_RS44680

2. Adenosine Deaminase, EC 3.5.4.4
   Adenosine + Water + proton => Inosine + Ammonium  (cytosol)
   Genes: CFSAN00325_RS29215

3. Purine-Nucleoside Phosphorylase (Inosine), EC 2.4.2.1, 2.4.2.15
   Inosine + hydrogenphosphate <=> Hypoxanthine + alpha-D-Ribose 1-phosphate  (cytosol)
   Genes: CFSAN00325_RS41375 or CFSAN00325_RS24785

4. Purine-Nucleoside Phosphorylase (Deoxyinosine), EC 2.4.2.1, 2.4.2.4
   Deoxyinosine + hydrogenphosphate <=> 2-Deoxy-D-ribose 1-phosphate + Hypoxanthine  (cytosol)
   Genes: CFSAN00325_RS41375 or CFSAN00325_RS24785

5. Purine-Nucleoside Phosphorylase (Deoxyadenosine), EC 2.4.2.1
   2-deoxyadenosine + hydrogenphosphate <=> 2-Deoxy-D-ribose 1-phosphate + Adenine  (cytosol)
   Genes: CFSAN00325_RS41375 or CFSAN00325_RS24785

6. Purine-Nucleoside Phosphorylase (Deoxyguanosine), EC 2.4.2.1, 2.4.2.4
   Deoxyguanosine + hydrogenphosphate <=> 2-Deoxy-D-ribose 1-phosphate + Guanine  (cytosol)
   Genes: CFSAN00325_RS41375 or CFSAN00325_RS24785

7. Purine-Nucleoside Phosphorylase (Guanosine), EC 2.4.2.1, 2.4.2.15
   Guanosine + hydrogenphosphate <=> Guanine + alpha-D-Ribose 1-phosphate  (cytosol)
   Genes: CFSAN00325_RS41375 or CFSAN00325_RS24785

8. adenosine hydrolase, EC 3.2.2.8
   Adenosine + Water => Adenine + D-ribose  (cytosol)
   Genes: CFSAN00325_RS41755

9. allantoinase, EC 3.5.2.5
   Allantoin + Water => allantoate + proton  (cytosol)
   Genes: CFSAN00325_RS44735

10. 5-Nucleotidase (IMP), EC 3.1.3.5, 3.1.3.99
   Water + IMP => Inosine + hydrogenphosphate  (cytosol)
   Genes: CFSAN00325_RS44870 or CFSAN00325_RS35640

11. ureidoglycolate dehydrogenase, EC 1.1.1.154
   Nicotinamide adenine dinucleotide + (-)-Ureidoglycolate => proton + Nicotinamide adenine dinucleotide - reduced + Oxalureate  (cytosol)
   Genes: CFSAN00325_RS44710

12. (S)-urdglyc[c]:nad[c]P+ oxidoreductase, EC 1.1.1.154
   Nicotinamide adenine dinucleotide phosphate + (-)-Ureidoglycolate <=> proton + Nicotinamide adenine dinucleotide phosphate - reduced + Oxalureate  (cytosol)
   Genes: CFSAN00325_RS44710

13. Xanthine phosphoribosyltransferase, reversible, EC 2.4.2.22, 2.4.2.8
   Diphosphate + Xanthosine 5-phosphate <=> 5-Phospho-alpha-D-ribose 1-diphosphate + Xanthine  (cytosol)
   Genes: CFSAN00325_RS36820 or CFSAN00325_RS46010

Genes: CFSAN00325_RS44680, CFSAN00325_RS44685, CFSAN00325_RS29215, CFSAN00325_RS41755, CFSAN00325_RS44735, CFSAN00325_RS44870, CFSAN00325_RS35640, CFSAN00325_RS41375, CFSAN00325_RS24785, CFSAN00325_RS44710, CFSAN00325_RS36820, CFSAN00325_RS46010

Subsystem: Purine catabolism